Pathway: Polyketide sugar unit biosynthesis - Sphingobium sp. WTD-1
KEGG pathway spwt00523
Organism: Sphingobium sp. WTD-1 (Prokaryotes > Bacteria > Alphaproteobacteria > Sphingobium)
The steps and any description are KEGG's general ones. This genome's genes are matched to them by orthology.
Only part of this genome's gene assignments is listed here.
Class: Metabolism > Metabolism of terpenoids and polyketides

[dTDP-L-Rha biosynthesis, Glc-1P => dTDP-L-Rha (module M00793, complete in this genome)]
(1) D-Glucose 1-phosphate => dTDP-glucose. dTTP + D-Glucose 1-phosphate <=> Diphosphate + dTDP-glucose (R02328, EC 2.7.7.24). Catalysed by glucose-1-phosphate thymidylyltransferase: rfbA (N6H05_24275).
(2) dTDP-glucose => dTDP-4-oxo-6-deoxy-D-glucose. dTDP-glucose <=> dTDP-4-oxo-6-deoxy-D-glucose + H2O (R06513, EC 4.2.1.46). Catalysed by dTDP-glucose 4,6-dehydratase: rfbB (N6H05_24220).
(3) dTDP-4-oxo-6-deoxy-D-glucose <=> dTDP-4-dehydro-beta-L-rhamnose (R06514, EC 5.1.3.13). Catalysed by dTDP-4-dehydrorhamnose 3,5-epimerase: rfbC (N6H05_24280).
(4) dTDP-4-dehydro-beta-L-rhamnose => dTDP-L-rhamnose. dTDP-L-rhamnose + NADP+ <=> dTDP-4-dehydro-beta-L-rhamnose + NADPH + H+ (R02777, EC 1.1.1.133). Catalysed by dTDP-4-dehydrorhamnose reductase: rfbD (N6H05_24285).

[Modules complete in this genome]
dTDP-L-Rha biosynthesis, Glc-1P => dTDP-L-Rha (M00793)
